superpathway of chorismate metabolism in Streptococcus agalactiae 2603V/R
Subsystem of KBase model GCF_000007265.1, a genome-scale metabolic model of Streptococcus agalactiae 2603V/R. It holds 3 reactions and 1 gene.
The model file names no subsystems; reactions are grouped by the subsystem or pathway that their identifiers have in BiGG, VMH, KEGG or MetaCyc, so a group may be only a fragment of its pathway.

- H2O + GTP → Formate + H+ + 7,8-Dihydroneopterin 3'-triphosphate in the cytosol. GTP 7,8-8,9-dihydrolase (EC 3.5.4.16), encoded by SAG1116.
- 1-4-Dihydroxy-2-naphthoate + Farnesylfarnesylgeraniol → CO2 + PPi + 2-Demethylmenaquinol 8 in the cytosol. 1,4-dihydroxy-2-naphthoate octaprenyltransferase (EC 2.5.1.74), no gene assigned.
- S-Adenosyl-L-methionine + 2-Demethylmenaquinol 8 → S-Adenosyl-homocysteine + H+ + Menaquinol 8 in the cytosol. S-adenosylmethione:2-demthylmenaquinole methyltransferase (menaquinone 8) (EC 2.1.1.163), no gene assigned.